Path2Models BMID000000140776: Purine metabolism
Organism: Lactobacillus acidophilus (strain 30SC)
79 reactions and 99 genes.
The model assigns no subsystems; reactions are grouped by the KEGG pathway of their KEGG reaction, so a group may be only a fragment of its pathway. Arrows are two-way because the pipeline did not curate directions.

1. ATP:pyruvate 2-O-phosphotransferase (MNXR4545_i), EC 2.7.1.40
   pyruvate + ATP <-> H(+) + ADP + phosphoenolpyruvate  (intracellular)
   Genes: LAC30SC_04810 or MetaCyc_GHOY_983_MONOMER

2. GTP:pyruvate 2-O-phosphotransferase (MNXR59149_i), EC 2.7.1.40
   H(+) + pyruvate + GTP <-> H(+) + GDP(2-) + phosphoenolpyruvate  (intracellular)
   Genes: LAC30SC_04810

3. IMP:L-aspartate ligase (GDP-forming) (MNXR54990_i), EC 6.3.4.4
   H(+) + IMP(2-) + L-aspartate(1-) + GTP <-> 2 H(+) + GDP(2-) + N(6)-(1,2-dicarboxylatoethyl)-AMP(4-) + phosphate  (intracellular)
   Genes: LAC30SC_10270 or MetaCyc_GHOY_2026_MONOMER

4. N6-(1,2-dicarboxyethyl)AMP AMP-lyase (fumarate-forming) (MNXR514_i), EC 4.3.2.2
   AMP + fumarate(2-) <-> N(6)-(1,2-dicarboxylatoethyl)-AMP(4-)  (intracellular)
   Genes: LAC30SC_10265 or MetaCyc_GHOY_1750_MONOMER or MetaCyc_GHOY_2025_MONOMER

5. ATP:GMP phosphotransferase (MNXR55568_i), EC 2.7.4.8
   H(+) + GMP(3-) + ATP <-> GDP(2-) + ADP  (intracellular)
   Genes: LAC30SC_07395 or LAC30SC_09455 or MetaCyc_GHOY_1869_MONOMER or MetaCyc_GHOY_1461_MONOMER

6. ATP:GDP phosphotransferase (MNXR55757_i), EC 2.7.4.6, 2.7.4.8
   H(+) + GTP + ADP <-> ATP + GDP(2-)  (intracellular)
   Genes: LAC30SC_04810

7. guanosine-3',5'-bis(diphosphate) 3'-diphosphohydrolase (MNXR55843_i), EC 3.1.7.2
   H(+) + guanosine 3',5'-bis(diphosphate) + H2O <-> diphosphate(3-) + GDP(2-)  (intracellular)
   Genes: MetaCyc_GHOY_960_MONOMER

8. 2'-Deoxyguanosine 5'-diphosphate:oxidized-thioredoxin 2'-oxidoreductase (MNXR55888_i), EC 1.17.4.1
   thioredoxin + GDP(2-) <-> thioredoxin disulfide + H2O + dGDP  (intracellular)

9. ATP:dGMP phosphotransferase (MNXR55214_i), EC 2.7.4.12, 2.7.4.8
   dGDP + ADP <-> ATP + dGMP(2-)  (intracellular)
   Genes: LAC30SC_07395 or LAC30SC_09455

10. 2'-Deoxyguanosine 5'-triphosphate diphosphohydrolase (MNXR3894_i), EC 3.5.4.25, 3.6.1.-, 3.6.1.19, 3.6.1.23, 3.6.1.55, 3.6.1.56
   H2O + dGTP(3-) <-> H(+) + diphosphate(3-) + dGMP(2-)  (intracellular)
   Genes: LAC30SC_02190

11. ATP:deoxyguanosine 5'-phosphotransferase (MNXR1527_i), EC 2.7.1.113, 2.7.1.74
   H(+) + dGMP(2-) + ADP <-> ATP + 2'-deoxyguanosine  (intracellular)
   Genes: MetaCyc_GHOY_2074_MONOMER

12. Deoxyguanosine:orthophosphate ribosyltransferase (MNXR4525_i), EC 2.4.2.1, 2.4.2.4
   guanine + 2-deoxy-alpha-D-ribose 1-phosphate(2-) <-> 2'-deoxyguanosine + phosphate  (intracellular)

13. 5-phosphoribosylamine:diphosphate phospho-alpha-D-ribosyltransferase (glutamate-amidating) (MNXR55597_i), EC 2.4.2.14
   H2O + L-glutamine zwitterion + 5-phosphoribosyl diphosphate <-> diphosphate(3-) + 5-phosphonato-D-ribosylaminium(1-) + L-glutamate  (intracellular)
   Genes: LAC30SC_08440 or MetaCyc_GHOY_1660_MONOMER

14. Xanthosine-5'-phosphate:L-glutamine amido-ligase (AMP-forming) (MNXR32727_i), EC 6.3.4.1, 6.3.5.2
   H2O + 5'-xanthylate(2-) + ATP + L-glutamine zwitterion <-> 2 H(+) + diphosphate(3-) + GMP(3-) + AMP + L-glutamate  (intracellular)
   Genes: LAC30SC_01170 or MetaCyc_GHOY_1151_MONOMER or MetaCyc_GHOY_2033_MONOMER or MetaCyc_GHOY_243_MONOMER

15. 5'-Phosphoribosylformylglycinamide:L-glutamine amido-ligase (ADP-forming) (MNXR55855_i), EC 6.3.5.3
   H2O + ATP + L-glutamine zwitterion + N(2)-formyl-N(1)-(5-phospho-D-ribosyl)glycinamide(2-) <-> H(+) + 2-(Formamido)-N1-(5-prime-phosphoribosyl)acetamidine + ADP + L-glutamate + phosphate  (intracellular)
   Genes: LAC30SC_08445 or LAC30SC_08450 or LAC30SC_08455 or MetaCyc_GHOY_1663_MONOMER or MetaCyc_GHOY_1661_MONOMER or MetaCyc_GHOY_1662_MONOMER

16. 2-(Formamido)-N1-(5-phosphoribosyl)acetamidine cyclo-ligase (ADP-forming) (MNXR55853_i), EC 6.3.3.1
   H(+) + ATP + 2-(Formamido)-N1-(5-prime-phosphoribosyl)acetamidine <-> H(+) + 5-amino-1-(5-phosphonato-D-ribosyl)imidazol-3-ium + ADP + phosphate  (intracellular)
   Genes: LAC30SC_08435 or MetaCyc_GHOY_1659_MONOMER

17. 5-amino-1-(5-phospho-D-ribosyl)imidazole:carbon-dioxide ligase (ADP-forming) (MNXR590_i), EC 6.3.4.18
   2 H(+) + 5-carboxylatoamino-1-(5-O-phosphonato-D-ribosyl)imidazole(3-) + ADP + phosphate <-> ATP + 5-amino-1-(5-phosphonato-D-ribosyl)imidazol-3-ium + bicarbonate  (intracellular)
   Genes: LAC30SC_08470 or MetaCyc_GHOY_1666_MONOMER

18. 1-(5-phospho-D-ribosyl)-5-amino-4-imidazolecarboxylate carboxy-lyase (MNXR592_i), EC 4.1.1.21
   2 H(+) + 5-amino-1-(5-phosphonato-D-ribosyl)imidazole-4-carboxylate <-> CO(2) + 5-amino-1-(5-phosphonato-D-ribosyl)imidazol-3-ium  (intracellular)
   Genes: MetaCyc_GHOY_1667_MONOMER or MetaCyc_GHOY_1666_MONOMER

19. ATP:carbamate phosphotransferase (MNXR1064_i), EC 2.7.2.2
   2 H(+) + carbamoyl phosphate(2-) + ADP <-> CO(2) + NH4(+) + ATP  (intracellular)
   Genes: LAC30SC_06895 or MetaCyc_GHOY_1365_MONOMER

20. R04732 (MNXR56368_i), EC 4.1.1.-
   H(+) + CO(2) + 4-aminoimidazole <-> H(+) + 5-Amino-4-imidazole carboxylate  (intracellular)

21. R04857 (MNXR56136_i), EC 3.5.3.-
   H(+) + H(+) + H2O + 4-ureido-5-imidazole carboxylate <-> CO(2) + NH4(+) + 5-Amino-4-imidazole carboxylate  (intracellular)

22. Deoxyadenosine aminohydrolase (MNXR1403_i), EC 3.5.4.17, 3.5.4.4
   H(+) + H2O + 2'-deoxyadenosine <-> NH4(+) + 2'-deoxyinosine  (intracellular)
   Genes: LAC30SC_08310 or MetaCyc_GHOY_1634_MONOMER

23. Deoxyinosine:orthophosphate ribosyltransferase (MNXR4527_i), EC 2.4.2.1, 2.4.2.4
   hypoxanthine + 2-deoxy-alpha-D-ribose 1-phosphate(2-) <-> phosphate + 2'-deoxyinosine  (intracellular)

24. Adenosine aminohydrolase (MNXR466_i), EC 3.5.4.4
   H(+) + H2O + adenosine <-> NH4(+) + inosine  (intracellular)
   Genes: LAC30SC_08310 or MetaCyc_GHOY_1634_MONOMER

25. inosine-5'-phosphate:NADP+ oxidoreductase (aminating) (MNXR2787_i), EC 1.6.6.8, 1.7.1.7
   2 H(+) + GMP(3-) + NADPH <-> IMP(2-) + NH4(+) + NADP(+)  (intracellular)
   Genes: LAC30SC_10275 or MetaCyc_GHOY_2027_MONOMER

26. IMP:NAD+ oxidoreductase (MNXR3100_i), EC 1.1.1.205
   H(+) + NADH(2-) + 5'-xanthylate(2-) <-> IMP(2-) + H2O + NAD(+)  (intracellular)
   Genes: LAC30SC_00950 or MetaCyc_GHOY_198_MONOMER

27. IMP:diphosphate phospho-D-ribosyltransferase (MNXR55640_i), EC 2.4.2.8
   hypoxanthine + 5-phosphoribosyl diphosphate <-> diphosphate(3-) + IMP(2-)  (intracellular)
   Genes: LAC30SC_03080 or LAC30SC_05495 or MetaCyc_GHOY_654_MONOMER or MetaCyc_GHOY_1115_MONOMER

28. Inosine 5'-triphosphate pyrophosphohydrolase (MNXR3904_i), EC 3.6.1.-, 3.6.1.19, 3.6.1.8
   H2O + ITP(3-) <-> H(+) + diphosphate(3-) + IMP(2-)  (intracellular)
   Genes: LAC30SC_02190

29. IMP 1,2-hydrolase (decyclizing) (MNXR3099_i), EC 2.1.2.3, 3.5.4.10
   IMP(2-) + H2O <-> 5-formamido-1-(5-phospho-D-ribosyl)imidazole-4-carboxamide(2-)  (intracellular)
   Genes: LAC30SC_08425 or MetaCyc_GHOY_1657_MONOMER

30. 10-Formyltetrahydrofolate:5'-phosphoribosyl-5-amino-4-imidazolecarboxamide formyltransferase (MNXR588_i), EC 2.1.2.3
   10-formyltetrahydrofolate(2-) + 5-amino-1-(5-phospho-D-ribosyl)imidazole-4-carboxamide(2-) <-> 5-formamido-1-(5-phospho-D-ribosyl)imidazole-4-carboxamide(2-) + (6S)-5,6,7,8-tetrahydrofolate  (intracellular)
   Genes: LAC30SC_08425 or LAC30SC_06145 or LAC30SC_08430 or LAC30SC_08480 or MetaCyc_GHOY_1657_MONOMER

31. 5-formaminoimidazole-4-carboxamide-1-beta-D-ribofuranosyl 5'-monophosphate synthetase (MNXR589_i), EC 6.3.4.-
   ATP + 5-amino-1-(5-phospho-D-ribosyl)imidazole-4-carboxamide(2-) + formate <-> 5-formamido-1-(5-phospho-D-ribosyl)imidazole-4-carboxamide(2-) + ADP + phosphate  (intracellular)
   Genes: LAC30SC_08425

32. 10-Formyltetrahydrofolate:5'-phosphoribosylglycinamide formyltransferase (MNXR2551_i), EC 2.1.2.2
   H(+) + N(2)-formyl-N(1)-(5-phospho-D-ribosyl)glycinamide(2-) + (6S)-5,6,7,8-tetrahydrofolate <-> 10-formyltetrahydrofolate(2-) + N(1)-(5-phospho-D-ribosyl)glycinamide(1-)  (intracellular)
   Genes: LAC30SC_08430 or LAC30SC_06145 or LAC30SC_08425 or LAC30SC_08480 or MetaCyc_GHOY_1658_MONOMER

33. 5-Phospho-D-ribosylamine:glycine ligase (ADP-forming) (MNXR4421_i), EC 6.3.4.13
   H(+) + N(1)-(5-phospho-D-ribosyl)glycinamide(1-) + ADP + phosphate <-> glycine + ATP + 5-phosphonato-D-ribosylaminium(1-)  (intracellular)
   Genes: LAC30SC_08420 or MetaCyc_GHOY_1656_MONOMER

34. 5-Formiminotetrahydrofolate:glycine N-formiminotransferase (MNXR6198_i), EC 2.1.2.4
   glycine + 5-formimidoyltetrahydrofolate(2-) <-> N-formimidoylglycine zwitterion + (6S)-5,6,7,8-tetrahydrofolate  (intracellular)
   Genes: MetaCyc_GHOY_1835_MONOMER

35. 5'-Inosinate phosphoribohydrolase (MNXR56494_i), EC 3.2.2.12
   hypoxanthine + D-ribose 5-phosphate <-> IMP(2-) + H2O  (intracellular)
   Genes: LAC30SC_03080 or LAC30SC_05495

36. ATP:polynucleotide adenylyltransferase (MNXR59150_i), EC 2.7.7.19, 2.7.7.48, 2.7.7.6
   ATP + A 3'-phosphopolynucleotide <-> diphosphate(3-) + A 3'-phosphopolynucleotide  (intracellular)
   Genes: LAC30SC_01115 or LAC30SC_01385 or LAC30SC_01390 or LAC30SC_01555 or LAC30SC_07390

37. GTP:RNA guanylyltransferase (DNA-directed) (MNXR59156_i), EC 2.7.7.48, 2.7.7.6
   A 3'-phosphopolynucleotide + GTP <-> diphosphate(3-) + A 3'-phosphopolynucleotide  (intracellular)
   Genes: LAC30SC_01115 or LAC30SC_01385 or LAC30SC_01390 or LAC30SC_01555 or LAC30SC_07390

38. Deoxyadenosine 5'-triphosphate:DNA deoxynucleotidyltransferase (DNA-directed) (MNXR14582_i), EC 2.7.7.7
   diphosphate(3-) + DNA <-> dATP + DNA  (intracellular)
   Genes: LAC30SC_00010 or LAC30SC_01875 or LAC30SC_01905 or LAC30SC_03555 or LAC30SC_04215 or LAC30SC_04800 or LAC30SC_07050 or LAC30SC_08380 or LAC30SC_08940

39. 2'-Deoxyadenosine 5'-triphosphate:oxydized-thioredoxin 2'-oxidoreductase (MNXR4645_i), EC 1.17.4.2
   thioredoxin + ATP <-> thioredoxin disulfide + H2O + dATP  (intracellular)
   Genes: LAC30SC_00160 or LAC30SC_00750

40. dATP:pyruvate 2-O-phosphotransferase (MNXR59224_i), EC 2.7.1.40
   pyruvate + dATP <-> H(+) + dADP + phosphoenolpyruvate  (intracellular)
   Genes: LAC30SC_04810

41. ATP:dAMP phosphotransferase (MNXR55198_i), EC 2.7.4.11, 2.7.4.3
   dADP + ADP <-> ATP + dAMP  (intracellular)
   Genes: LAC30SC_01530

42. ATP:deoxyadenosine 5'-phosphotransferase (MNXR1405_i), EC 2.7.1.74, 2.7.1.76
   H(+) + dAMP + ADP <-> ATP + 2'-deoxyadenosine  (intracellular)
   Genes: MetaCyc_GHOY_2073_MONOMER

43. Deoxyadenosine:orthophosphate ribosyltransferase (MNXR4523_i), EC 2.4.2.1, 2.4.2.4
   adenine + 2-deoxy-alpha-D-ribose 1-phosphate(2-) <-> 2'-deoxyadenosine + phosphate  (intracellular)

44. ATP:dADP phosphotransferase (MNXR55765_i), EC 2.7.4.6
   ATP + dADP <-> dATP + ADP  (intracellular)
   Genes: LAC30SC_04810

45. 2'-Deoxyadenosine 5'-diphosphate:oxidized-thioredoxin 2'-oxidoreductase (MNXR55886_i), EC 1.17.4.1
   thioredoxin + ADP <-> thioredoxin disulfide + H2O + dADP  (intracellular)

46. 2'-Deoxyguanosine 5'-triphosphate:oxydized-thioredoxin 2'-oxidoreductase (MNXR4647_i), EC 1.17.4.2
   thioredoxin + GTP <-> thioredoxin disulfide + H2O + dGTP(3-)  (intracellular)
   Genes: LAC30SC_00160 or LAC30SC_00750

47. Deoxyguanosine 5'-triphosphate:DNA deoxynucleotidyltransferase (DNA-directed) (MNXR14583_i), EC 2.7.7.7
   diphosphate(3-) + DNA <-> dGTP(3-) + DNA  (intracellular)
   Genes: LAC30SC_00010 or LAC30SC_01875 or LAC30SC_01905 or LAC30SC_03555 or LAC30SC_04215 or LAC30SC_04800 or LAC30SC_07050 or LAC30SC_08380 or LAC30SC_08940

48. dGTP:pyruvate 2-O-phosphotransferase (MNXR59293_i), EC 2.7.1.40
   pyruvate + dGTP(3-) <-> H(+) + dGDP + phosphoenolpyruvate  (intracellular)
   Genes: LAC30SC_04810

49. ATP:dGDP phosphotransferase (MNXR55762_i), EC 2.7.4.6
   H(+) + ATP + dGDP <-> dGTP(3-) + ADP  (intracellular)
   Genes: LAC30SC_04810

50. AMP:diphosphate phospho-D-ribosyltransferase (MNXR54984_i), EC 2.4.2.7, 2.4.2.8
   adenine + 5-phosphoribosyl diphosphate <-> diphosphate(3-) + AMP  (intracellular)
   Genes: LAC30SC_06965 or MetaCyc_GHOY_1377_MONOMER

51. Xanthosine-5'-phosphate:ammonia ligase (AMP-forming) (MNXR2788_i), EC 6.3.4.1, 6.3.5.2
   2 H(+) + diphosphate(3-) + GMP(3-) + AMP <-> NH4(+) + 5'-xanthylate(2-) + ATP  (intracellular)
   Genes: LAC30SC_01170 or MetaCyc_GHOY_243_MONOMER

52. Guanine aminohydrolase (MNXR2844_i), EC 3.5.4.3
   H(+) + H2O + guanine <-> NH4(+) + 9H-xanthine  (intracellular)
   Genes: MetaCyc_GHOY_382_MONOMER

53. XMP:pyrophosphate phosphoribosyltransferase (MNXR56050_i), EC 2.4.2.22, 2.4.2.8
   9H-xanthine + 5-phosphoribosyl diphosphate <-> diphosphate(3-) + 5'-xanthylate(2-)  (intracellular)
   Genes: LAC30SC_03080 or LAC30SC_05495 or LAC30SC_01150 or MetaCyc_GHOY_239_MONOMER

54. GMP:diphosphate 5-phospho-alpha-D-ribosyltransferase (MNXR55611_i), EC 2.4.2.22, 2.4.2.7, 2.4.2.8
   guanine + 5-phosphoribosyl diphosphate <-> diphosphate(3-) + GMP(3-)  (intracellular)
   Genes: LAC30SC_03080 or LAC30SC_05495 or LAC30SC_01150 or LAC30SC_06965 or MetaCyc_GHOY_654_MONOMER or MetaCyc_GHOY_1115_MONOMER

55. GTP diphosphohydrolase (diphosphate-forming) (MNXR3897_i), EC 3.5.4.25, 3.6.1.19, 3.6.1.55, 3.6.1.8, 3.6.1.9
   H2O + GTP <-> H(+) + diphosphate(3-) + GMP(3-)  (intracellular)
   Genes: LAC30SC_02190

56. XTP pyrophosphohydrolase (MNXR3896_i), EC 3.6.1.-, 3.6.1.19
   H(+) + diphosphate(3-) + 5'-xanthylate(2-) <-> XTP(3-) + H2O  (intracellular)
   Genes: LAC30SC_02190

57. 2'-Deoxyinosine-5'-triphosphate pyrophosphohydrolase (MNXR55792_i), EC 3.6.1.-, 3.6.1.19
   dITP + H2O <-> H(+) + diphosphate(3-) + dIMP  (intracellular)
   Genes: LAC30SC_02190

58. 1-(5'-Phosphoribosyl)-5-amino-4-imidazolecarboxamide:pyrophosphate phosphoribosyltransferase (MNXR54985_i), EC 2.4.2.7
   5-phosphoribosyl diphosphate + 5-amino-4-imidazolecarboxyamide <-> diphosphate(3-) + 5-amino-1-(5-phospho-D-ribosyl)imidazole-4-carboxamide(2-)  (intracellular)
   Genes: LAC30SC_06965

59. 1-(5'-Phosphoribosyl)-5-amino-4-(N-succinocarboxamide)-imidazole AMP-lyase (MNXR515_i), EC 4.3.2.2
   (2S)-2-[5-amino-1-(5-O-phosphonato-beta-D-ribosyl)imidazole-4-carboxamido]succinate <-> 5-amino-1-(5-phospho-D-ribosyl)imidazole-4-carboxamide(2-) + fumarate(2-)  (intracellular)
   Genes: LAC30SC_10265 or MetaCyc_GHOY_1750_MONOMER or MetaCyc_GHOY_2025_MONOMER

60. ATP diphosphate-lyase (cyclizing; 3',5'-cyclic-AMP-forming) (MNXR485_i), EC 4.6.1.1
   ATP <-> diphosphate(3-) + 3',5'-cyclic AMP(1-)  (intracellular)
   Genes: MetaCyc_GHOY_687_MONOMER

61. Xanthosine:orthophosphate ribosyltransferase (MNXR4528_i), EC 2.4.2.-, 2.4.2.1
   9H-xanthine + alpha-D-ribose 1-phosphate(2-) <-> xanthosine + phosphate  (intracellular)

62. R02141 (MNXR56288_i), EC 3.5.2.-
   H(+) + 4-ureido-5-imidazole carboxylate <-> 9H-xanthine + H2O  (intracellular)

63. (S)-Ureidoglycolate:NADP+ oxidoreductase (MNXR6856_i), EC 1.1.1.154
   H(+) + oxalurate + NADPH <-> (-)-ureidoglycolate + NADP(+)  (intracellular)

64. GTP phosphohydrolase (MNXR55786_i), EC 3.6.1.15, 3.6.1.3, 3.6.1.5, 3.6.5.-, 3.6.5.1, 3.6.5.2, 3.6.5.3, 3.6.5.4, 3.6.5.5, 3.6.5.6, 3.6.5.n1
   H(+) + H2O + GTP <-> H(+) + GDP(2-) + phosphate  (intracellular)
   Genes: MetaCyc_GHOY_882_MONOMER or MetaCyc_GHOY_444_MONOMER or MetaCyc_GHOY_973_MONOMER or MetaCyc_GHOY_1632_MONOMER

65. ATP:D-ribose-5-phosphate diphosphotransferase (MNXR55861_i), EC 2.7.6.1
   H(+) + AMP + 5-phosphoribosyl diphosphate <-> ATP + D-ribose 5-phosphate  (intracellular)
   Genes: LAC30SC_00605 or LAC30SC_01075 or MetaCyc_GHOY_130_MONOMER or MetaCyc_GHOY_224_MONOMER

66. D-Ribose 1,5-phosphomutase (MNXR55844_i), EC 5.4.2.2, 5.4.2.7
   alpha-D-ribose 1-phosphate(2-) <-> D-ribose 5-phosphate  (intracellular)
   Genes: LAC30SC_03430

67. ADP-ribose ribophosphohydrolase (MNXR54983_i), EC 3.6.1.-, 3.6.1.13, 3.6.1.21, 3.6.1.53
   H2O + ADP-D-ribose <-> 2 H(+) + AMP + D-ribose 5-phosphate  (intracellular)
   Genes: LAC30SC_04085 or MetaCyc_GHOY_853_MONOMER

68. 1-(5-Phosphoribosyl)-5-amino-4-carboxyimidazole:L-aspartate ligase (ADP-forming) (MNXR4425_i), EC 6.3.2.6
   H(+) + (2S)-2-[5-amino-1-(5-O-phosphonato-beta-D-ribosyl)imidazole-4-carboxamido]succinate + ADP + phosphate <-> ATP + L-aspartate(1-) + 5-amino-1-(5-phosphonato-D-ribosyl)imidazole-4-carboxylate  (intracellular)
   Genes: LAC30SC_08460 or MetaCyc_GHOY_1664_MONOMER

69. 5-carboxyamino-1-(5-phospho-D-ribosyl)imidazole carboxymutase (MNXR591_i), EC 5.4.99.18
   5-amino-1-(5-phosphonato-D-ribosyl)imidazole-4-carboxylate <-> 5-carboxylatoamino-1-(5-O-phosphonato-D-ribosyl)imidazole(3-)  (intracellular)
   Genes: LAC30SC_08475 or MetaCyc_GHOY_1667_MONOMER

70. ATP:AMP phosphotransferase (MNXR479_i), EC 2.7.4.3
   AMP + ATP <-> 2 ADP  (intracellular)
   Genes: LAC30SC_01530 or MetaCyc_GHOY_318_MONOMER

71. guanosine 3'-diphosphate 5'-triphosphate 5'-phosphohydrolase (MNXR55609_i), EC 3.6.1.11, 3.6.1.40
   2 H(+) + guanosine 3',5'-bis(diphosphate) + phosphate <-> H(+) + guanosine 3'-diphosphate 5'-triphosphate + H2O  (intracellular)
   Genes: LAC30SC_05515 or LAC30SC_05530

72. ATP:GTP 3'-diphosphotransferase (MNXR55610_i), EC 2.7.6.5
   H(+) + AMP + guanosine 3'-diphosphate 5'-triphosphate <-> ATP + GTP  (intracellular)
   Genes: LAC30SC_03245 or LAC30SC_04680 or MetaCyc_GHOY_688_MONOMER

73. 2',3'-Cyclic GMP 3'-nucleotidohydrolase (MNXR37_i), EC 3.1.4.16
   H2O + 2',3'-cyclic GMP <-> H(+) + 3'-GMP  (intracellular)
   Genes: LAC30SC_04790

74. 2',3'-Cyclic AMP 3'-nucleotidohydrolase (MNXR36_i), EC 3.1.4.16
   H2O + 2',3'-cyclic AMP <-> H(+) + 3'-AMP  (intracellular)
   Genes: LAC30SC_04790

75. ATP:ADP phosphatransferase (MNXR883_i), EC 2.4.2.12, 2.7.4.6, 3.6.4.10
   ATP + ADP <-> ATP + ADP  (intracellular)
   Genes: LAC30SC_04810

76. Adenosine:phosphate alpha-D-ribosyltransferase (MNXR4522_i), EC 2.4.2.1, 2.4.2.28
   adenosine + phosphate <-> adenine + alpha-D-ribose 1-phosphate(2-)  (intracellular)

77. guanosine:phosphate alpha-D-ribosyltransferase (MNXR4524_i), EC 2.4.2.1, 2.4.2.15
   guanine + alpha-D-ribose 1-phosphate(2-) <-> guanosine + phosphate  (intracellular)

78. ATP phosphohydrolase (MNXR892_i), EC 3.6.3.6
   H2O + ATP <-> H(+) + ADP + phosphate  (intracellular)
   Genes: MetaCyc_GHOY_288_MONOMER or MetaCyc_GHOY_444_MONOMER or MetaCyc_GHOY_429_MONOMER

79. Carbamoyl-phosphate:oxamate carbamoyltransferase (MNXR4001_i), EC 2.1.3.5
   oxalurate + phosphate <-> carbamoyl phosphate(2-) + oxamate  (intracellular)